One subsystem of Gut microbiome atlas model msp_0107, a genome-scale metabolic model of Anaerostipes hadrus 1 (metagenomic species pangenome msp_0107): 10 reactions.
The model file names no subsystems; reactions are grouped by the subsystem or pathway that their identifiers have in BiGG, VMH, KEGG or MetaCyc, so a group may be only a fragment of its pathway.

1. ATP:4-amino-5-hydroxymethyl-2-methylpyrimidine 5-phosphotransferase, EC 2.7.1.49
   ATP + Toxopyrimidine → ADP + 4-Amino-5-phosphomethyl-2-methylpyrimidine  (cytosol)

2. ATP:4-amino-2-methyl-5-phosphomethylpyrimidine phosphotransferase, EC 2.7.4.7
   ATP + 4-Amino-5-phosphomethyl-2-methylpyrimidine ⇌ ADP + 4-Amino-2-methyl-5-diphosphomethylpyrimidine  (cytosol)

3. 2-Methyl-4-amino-5-hydroxymethylpyrimidine-diphosphate:4-methyl-5-, EC 2.5.1.3
   H+ + 4-Methyl-5--2-phosphoethyl-thiazole + 4-Amino-2-methyl-5-diphosphomethylpyrimidine ⇌ PPi + Thiamine phosphate  (cytosol)

4. thiamin phosphatase, extracellular, EC 3.1.3.-, 3.1.3.2
   H2O + Thiamine phosphate → Phosphate + H+ + Thiamin  (cytosol)

5. ATP:thiamin pyrophosphotransferase, EC 2.7.6.2
   ATP + Thiamin → AMP + TPP  (cytosol)

6. Thiamin diphosphate phosphohydrolase, EC 3.6.1.15
   H2O + TPP → Phosphate + H+ + Thiamine phosphate  (cytosol)

7. ATP:thiamin pyrophosphotransferase, EC 2.7.4.15, 2.7.6.2
   ATP + TPP ⇌ ADP + Thiamin triphosphate  (cytosol)

8. ATP:4-methyl-5-(2-hydroxyethyl)-thiazole 2-phosphotransferase, EC 2.7.1.50
   ATP + 4-Methyl-5--2-hydroxyethyl-thiazole → ADP + 4-Methyl-5--2-phosphoethyl-thiazole  (cytosol)

9. 1-Deoxy-D-xylulose-5-phosphate pyruvate-lyase (carboxylating), EC 2.2.1.7
   Pyruvate + H+ + Glyceraldehyde3-phosphate → CO2 + 1-deoxy-D-xylulose5-phosphate  (cytosol)

10. L-cysteine:[ThiI] sulfurtransferase, EC 2.8.1.7
   L-Cysteine + C15811 ⇌ L-Alanine + C15812  (cytosol)

Subsystem: Thiamine metabolism